One subsystem of Phenylobacterium-zucineum (paromita98/RECONSTRUCTION-OF-GENOME-SCALE-METABOLIC-MODEL), a genome-scale metabolic model of Phenylobacterium zucineum: 3 reactions and 1 gene.

reaction | equation | compartment | EC | gene rule | PMID
(R)-Prunasin beta-D-glucohydrolase | H2O + (R)-Prunasin → D-Glucose + Mandelonitrile | cytosol | 3.2.1.118 | NC_011144_1_3761735_3760998 | -
(R)-Prunasin beta-D-glucohydrolase | H2O + (R)-Prunasin → beta-D-Glucose + Mandelonitrile | cytosol | 3.2.1.118 | NC_011144_1_3761735_3760998 | -
(R)-Prunasin beta-D-glucohydrolase | H2O + (R)-Prunasin → Mandelonitrile + ALPHA-D-GLUCOSE | cytosol | 3.2.1.118 | NC_011144_1_3761735_3760998 | -

Subsystem: amygdalin and prunasin degradation